KBase model GCF_000195715.1: Folate biosynthesis
Organism: Bordetella pertussis Tohama I
13 reactions and 8 genes.
The model file names no subsystems; reactions are grouped by the subsystem or pathway that their identifiers have in BiGG, VMH, KEGG or MetaCyc, so a group may be only a fragment of its pathway.

1. chorismate:L-glutamine aminotransferase, EC 2.6.1.85
   L-Glutamine + Chorismate <=> L-Glutamate + ADC  (cytosol)
   Genes: BP3263 or BP3263 or BP3241

2. 7,8-dihydropteroate:L-glutamate ligase (ADP-forming), EC 6.3.2.12, 6.3.2.17
   ATP + L-Glutamate + Dihydropteroate => ADP + Phosphate + H+ + Dihydrofolate  (cytosol)
   Genes: BP1412

3. Tetrahydrofolate:L-glutamate gamma-ligase (ADP-forming), EC 6.3.2.17
   ATP + L-Glutamate + Tetrahydrofolate => ADP + Phosphate + H+ + THF-L-glutamate  (cytosol)
   Genes: BP1412

4. 4-amino-4-deoxychorismate pyruvate-lyase, EC 4.1.3.38
   ADC => Pyruvate + H+ + ABEE  (cytosol)
   Genes: BP3242

5. 2-amino-4-hydroxy-6-hydroxymethyl-7,8-dihydropteridine-diphosphate:4-aminobenzoate 2-amino-4-hydroxydihydropteridine-6-methenyltransferase, EC 2.5.1.15
   ABEE + 2-Amino-4-hydroxy-6-hydroxymethyl-7-8-dihydropteridinediphosphate => PPi + H+ + Dihydropteroate  (cytosol)
   Genes: BP1076

6. 2-amino-4-hydroxy-6-hydroxymethyl-7,8-dihydropteridine:4-aminobenzoate 2-amino-4-hydroxydihydropteridine-6-methenyltransferase, EC 2.5.1.15
   ABEE + 6-hydroxymethyl dihydropterin <=> H2O + Dihydropteroate  (cytosol)
   Genes: BP1076

7. GTP 8,9-hydrolase, EC 3.5.4.16
   H2O + GTP => Formamidopyrimidine nucleoside triphosphate  (cytosol)
   Genes: BP2797

8. formamidopyrimidine nucleoside triphosphate amidohydrolase, EC 3.5.4.16
   H2O + Formamidopyrimidine nucleoside triphosphate <=> Formate + H+ + 2,5-Diaminopyrimidine nucleoside triphosphate  (cytosol)
   Genes: BP2797

9. 2,5-Diaminopyrimidine nucleoside triphosphate mutase, EC 3.5.4.16
   2,5-Diaminopyrimidine nucleoside triphosphate <=> 2,5-Diamino-6-(5'-triphosphoryl-3',4'-trihydroxy-2'-oxopentyl)- amino-4-oxopyrimidine  (cytosol)
   Genes: BP2797

10. 2-Amino-4-hydroxy-6-(erythro-1,2,3-trihydroxypropyl) dihydropteridine triphosphate hydrolase, EC 3.5.4.16
   2,5-Diamino-6-(5'-triphosphoryl-3',4'-trihydroxy-2'-oxopentyl)- amino-4-oxopyrimidine => H2O + 7,8-Dihydroneopterin 3'-triphosphate  (cytosol)
   Genes: BP2797

11. 2-Amino-4-hydroxy-6-(erythro-1,2,3-trihydroxypropyl) dihydropteridine triphosphate phosphohydrolase (alkaline optimum), EC 3.1.3.1
   3 H2O + 7,8-Dihydroneopterin 3'-triphosphate => 3 Phosphate + 3 H+ + Dihydroneopterin  (cytosol)

12. 2-amino-4-hydroxy-6-(D-erythro-1,2,3-trihydroxypropyl)-7,8-dihydropteridine glycolaldehyde-lyase, EC 4.1.2.25
   Dihydroneopterin <=> Glycolaldehyde + 6-hydroxymethyl dihydropterin  (cytosol)
   Genes: BP3274

13. ATP:2-amino-4-hydroxy-6-hydroxymethyl-7,8-dihydropteridine 6'-pyrophosphotransferase, EC 2.7.6.3
   ATP + 6-hydroxymethyl dihydropterin <=> AMP + H+ + 2-Amino-4-hydroxy-6-hydroxymethyl-7-8-dihydropteridinediphosphate  (cytosol)
   Genes: BP0238

Genes: BP1076, BP3274, BP2797, BP0238, BP3242, BP3263, BP3241, BP1412